Lysine metabolism in an organism or community that the file does not name
Subsystem of SRR9220022.asm1 (Gibbons-Lab/2021_microbiome_course_data), a genome-scale metabolic model of an organism or community that the file does not name. It holds 7 reactions and 5 genes.
The model file names no subsystems; reactions are grouped by the subsystem or pathway that their identifiers have in BiGG, VMH, KEGG or MetaCyc, so a group may be only a fragment of its pathway.

- 1,5-Diaminopentane + 2-Oxoglutarate → L-Glutamate + H2O + H+ + Piperideine in the cytosol. Cadaverine aminotranferase, no gene assigned.
- 5-Aminopentanoate + 2-Oxoglutarate ⇌ L-Glutamate + 5-Oxopentanoate in the cytosol. 5-aminopentanoate:2-oxoglutarate aminotransferase (EC 2.6.1.48), encoded by k141_916_230.
- H2O + NAD+ + 5-Oxopentanoate ⇌ Glutarate + 2 H+ + NADH in the cytosol. Glutarate-semialdehyde:NAD+ oxidoreductase (EC 1.2.1.20), no gene assigned.
- ATP + CoA + Glutarate → ADP + Glutaryl-CoA mitochondria + Phosphate in the cytosol. Glutaryl-CoA synthetase (EC 6.2.1.6), encoded by k141_1501_11.
- S-Glutaryldihydrolipoamide + CoA ⇌ Dihydrolipoamide + Glutaryl-CoA mitochondria in the cytosol. Glutaryl CoAdihydrolipoamide S succinyltransferase (EC 2.3.1.61), encoded by k141_262_65.
- 2 H2O + NAD+ + Piperideine → 5-Aminopentanoate + H+ + NADH in the cytosol. Piperideine dehydrogenase (EC 1.5.1), encoded by k141_877_7.
- 2 Oxoadipate + H+ + Lipoamide → S-Glutaryldihydrolipoamide + CO2 in the cytosol. 2 Oxoadipatelipoamde 2 oxidoreductase decarboxylating and acceptor succinylating (EC 1.2.4.2), encoded by k141_972_36.